Biosynthesis of amino acids - Neisseria gonorrhoeae FA 1090
KEGG pathway ngo01230
Organism: Neisseria gonorrhoeae FA 1090 (Prokaryotes > Bacteria > Betaproteobacteria > Neisseria)
The steps and any description are KEGG's general ones. This genome's genes are matched to them by orthology.
Class: Pathway map

[Valine/isoleucine biosynthesis, pyruvate => valine / 2-oxobutanoate => isoleucine (module M00019, complete in this genome)]
1) Pyruvate => (S)-2-Acetolactate. (S)-2-Acetolactate + CO2 <=> 2 Pyruvate (R00226, EC 2.2.1.6). Catalysed by acetolactate synthase I/II/III large subunit: NGO_1236; acetolactate synthase I/III small subunit: NGO_1235.
2) (S)-2-Acetolactate <=> 3-Hydroxy-3-methyl-2-oxobutanoic acid (R05071, EC 1.1.1.86). Catalysed by ketol-acid reductoisomerase: NGO_1233.
3) 3-Hydroxy-3-methyl-2-oxobutanoic acid => (R)-2,3-Dihydroxy-3-methylbutanoate. (R)-2,3-Dihydroxy-3-methylbutanoate + NADP+ <=> 3-Hydroxy-3-methyl-2-oxobutanoic acid + NADPH + H+ (R04440, EC 1.1.1.86). Catalysed by ketol-acid reductoisomerase: NGO_1233.
- Alternative to steps 2-3: (S)-2-Acetolactate => (R)-2,3-Dihydroxy-3-methylbutanoate. (R)-2,3-Dihydroxy-3-methylbutanoate + NADP+ <=> (S)-2-Acetolactate + NADPH + H+ (R04439, EC 1.1.1.86). Catalysed by ketol-acid reductoisomerase: NGO_1233.
4) (R)-2,3-Dihydroxy-3-methylbutanoate => 3-Methyl-2-oxobutanoic acid. (R)-2,3-Dihydroxy-3-methylbutanoate <=> 3-Methyl-2-oxobutanoic acid + H2O (R04441, EC 4.2.1.9). Catalysed by dihydroxy-acid dehydratase: NGO_0809.
5) 3-Methyl-2-oxobutanoic acid <=> L-Valine. L-Valine + 2-Oxoglutarate <=> 3-Methyl-2-oxobutanoic acid + L-Glutamate (R01214, EC 2.6.1.42). Catalysed by branched-chain amino acid aminotransferase: NGO_1665.
6) New starting compound: 2-Oxobutanoate => (S)-2-Aceto-2-hydroxybutanoate. Pyruvate + 2-Oxobutanoate <=> (S)-2-Aceto-2-hydroxybutanoate + CO2 (R08648, EC 2.2.1.6). Catalysed by acetolactate synthase I/II/III large subunit: NGO_1236; acetolactate synthase I/III small subunit: NGO_1235.
7) (S)-2-Aceto-2-hydroxybutanoate <=> (R)-3-Hydroxy-3-methyl-2-oxopentanoate (R05069, EC 1.1.1.86). Catalysed by ketol-acid reductoisomerase: NGO_1233.
8) (R)-3-Hydroxy-3-methyl-2-oxopentanoate => (R)-2,3-Dihydroxy-3-methylpentanoate. (R)-2,3-Dihydroxy-3-methylpentanoate + NADP+ <=> (R)-3-Hydroxy-3-methyl-2-oxopentanoate + NADPH + H+ (R05068, EC 1.1.1.86). Catalysed by ketol-acid reductoisomerase: NGO_1233.
9) (R)-2,3-Dihydroxy-3-methylpentanoate => (S)-3-Methyl-2-oxopentanoic acid. (R)-2,3-Dihydroxy-3-methylpentanoate <=> (S)-3-Methyl-2-oxopentanoic acid + H2O (R05070, EC 4.2.1.9). Catalysed by dihydroxy-acid dehydratase: NGO_0809.
10) (S)-3-Methyl-2-oxopentanoic acid <=> L-Isoleucine. L-Isoleucine + 2-Oxoglutarate <=> (S)-3-Methyl-2-oxopentanoic acid + L-Glutamate (R02199, EC 2.6.1.42). Catalysed by branched-chain amino acid aminotransferase: NGO_1665.

[Lysine biosynthesis, succinyl-DAP pathway, aspartate => lysine (module M00016, complete in this genome)]
1) L-Aspartate => 4-Phospho-L-aspartate. ATP + L-Aspartate <=> ADP + 4-Phospho-L-aspartate (R00480, EC 2.7.2.4). Catalysed by aspartate kinase: NGO_0956.
2) 4-Phospho-L-aspartate => L-Aspartate 4-semialdehyde. L-Aspartate 4-semialdehyde + Orthophosphate + NADP+ <=> 4-Phospho-L-aspartate + NADPH + H+ (R02291, EC 1.2.1.11). Catalysed by aspartate-semialdehyde dehydrogenase: NGO_1997.
3) L-Aspartate 4-semialdehyde => (2S,4S)-4-Hydroxy-2,3,4,5-tetrahydrodipicolinate. L-Aspartate 4-semialdehyde + Pyruvate <=> (2S,4S)-4-Hydroxy-2,3,4,5-tetrahydrodipicolinate + H2O (R10147, EC 4.3.3.7). Catalysed by 4-hydroxy-tetrahydrodipicolinate synthase: NGO_0947.
4) (2S,4S)-4-Hydroxy-2,3,4,5-tetrahydrodipicolinate => 2,3,4,5-Tetrahydrodipicolinate. 2,3,4,5-Tetrahydrodipicolinate + NAD+ + H2O <=> (2S,4S)-4-Hydroxy-2,3,4,5-tetrahydrodipicolinate + NADH + H+ (R04198, EC 1.17.1.8). Catalysed by 4-hydroxy-tetrahydrodipicolinate reductase: NGO_1781. Alternatively: 2,3,4,5-Tetrahydrodipicolinate + NADP+ + H2O <=> (2S,4S)-4-Hydroxy-2,3,4,5-tetrahydrodipicolinate + NADPH + H+ (R04199, EC 1.17.1.8). Catalysed by 4-hydroxy-tetrahydrodipicolinate reductase: NGO_1781.
5) 2,3,4,5-Tetrahydrodipicolinate => N-Succinyl-2-L-amino-6-oxoheptanedioate. Succinyl-CoA + 2,3,4,5-Tetrahydrodipicolinate + H2O <=> CoA + N-Succinyl-2-L-amino-6-oxoheptanedioate (R04365, EC 2.3.1.117). Catalysed by 2,3,4,5-tetrahydropyridine-2,6-dicarboxylate N-succinyltransferase: NGO_1667.
6) N-Succinyl-2-L-amino-6-oxoheptanedioate => N-Succinyl-LL-2,6-diaminoheptanedioate. N-Succinyl-LL-2,6-diaminoheptanedioate + 2-Oxoglutarate <=> N-Succinyl-2-L-amino-6-oxoheptanedioate + L-Glutamate (R04475, EC 2.6.1.17). Catalysed by acetylornithine/N-succinyldiaminopimelate aminotransferase: argD (NGO_0646); N-succinyldiaminopimelate aminotransferase: NGO_0460.
7) N-Succinyl-LL-2,6-diaminoheptanedioate => LL-2,6-Diaminoheptanedioate. N-Succinyl-LL-2,6-diaminoheptanedioate + H2O <=> Succinate + LL-2,6-Diaminoheptanedioate (R02734, EC 3.5.1.18). Catalysed by succinyl-diaminopimelate desuccinylase: NGO_0991.
8) LL-2,6-Diaminoheptanedioate <=> meso-2,6-Diaminoheptanedioate (R02735, EC 5.1.1.7). Catalysed by diaminopimelate epimerase: NGO_0338.
9) meso-2,6-Diaminoheptanedioate => L-Lysine. meso-2,6-Diaminoheptanedioate <=> L-Lysine + CO2 (R00451, EC 4.1.1.20). Catalysed by diaminopimelate decarboxylase: NGO_2098.

[Shikimate pathway, phosphoenolpyruvate + erythrose-4P => chorismate (module M00022, complete in this genome)]
1) Phosphoenolpyruvate + D-Erythrose 4-phosphate => 2-Dehydro-3-deoxy-D-arabino-heptonate 7-phosphate. Phosphoenolpyruvate + D-Erythrose 4-phosphate + H2O <=> 2-Dehydro-3-deoxy-D-arabino-heptonate 7-phosphate + Orthophosphate (R01826, EC 2.5.1.54). Catalysed by 3-deoxy-7-phosphoheptulonate synthase: NGO_1695.
2) 2-Dehydro-3-deoxy-D-arabino-heptonate 7-phosphate => 3-Dehydroquinate. 2-Dehydro-3-deoxy-D-arabino-heptonate 7-phosphate <=> 3-Dehydroquinate + Orthophosphate (R03083, EC 4.2.3.4). Catalysed by 3-dehydroquinate synthase: NGO_0092.
3) 3-Dehydroquinate => 3-Dehydroshikimate. 3-Dehydroquinate <=> 3-Dehydroshikimate + H2O (R03084, EC 4.2.1.10). Catalysed by 3-dehydroquinate dehydratase I: NGO_0740.
4) 3-Dehydroshikimate => Shikimate. Shikimate + NADP+ <=> 3-Dehydroshikimate + NADPH + H+ (R02413, EC 1.1.1.25). Catalysed by shikimate dehydrogenase: aroE (NGO_1602).
5) Shikimate => Shikimate 3-phosphate. ATP + Shikimate <=> ADP + Shikimate 3-phosphate (R02412, EC 2.7.1.71). Catalysed by shikimate kinase: NGO_0093.
6) Shikimate 3-phosphate => 5-O-(1-Carboxyvinyl)-3-phosphoshikimate. Phosphoenolpyruvate + Shikimate 3-phosphate <=> Orthophosphate + 5-O-(1-Carboxyvinyl)-3-phosphoshikimate (R03460, EC 2.5.1.19). Catalysed by 3-phosphoshikimate 1-carboxyvinyltransferase: NGO_0900.
7) 5-O-(1-Carboxyvinyl)-3-phosphoshikimate => Chorismate. 5-O-(1-Carboxyvinyl)-3-phosphoshikimate <=> Chorismate + Orthophosphate (R01714, EC 4.2.3.5). Catalysed by chorismate synthase: NGO_1331.

[Histidine biosynthesis, PRPP => histidine (module M00026, complete in this genome)]
1) 5-Phospho-alpha-D-ribose 1-diphosphate => 1-(5-Phospho-D-ribosyl)-ATP. 1-(5-Phospho-D-ribosyl)-ATP + Diphosphate <=> ATP + 5-Phospho-alpha-D-ribose 1-diphosphate (R01071, EC 2.4.2.17). Catalysed by ATP phosphoribosyltransferase: hisG (NGO_1238); ATP phosphoribosyltransferase regulatory subunit: hisZ (NGO_0397).
2) 1-(5-Phospho-D-ribosyl)-ATP => Phosphoribosyl-AMP. 1-(5-Phospho-D-ribosyl)-ATP + H2O <=> Phosphoribosyl-AMP + Diphosphate (R04035, EC 3.6.1.31). Catalysed by phosphoribosyl-ATP pyrophosphohydrolase: NGO_0185.
3) Phosphoribosyl-AMP => 5-(5-Phospho-D-ribosylaminoformimino)-1-(5-phosphoribosyl)-imidazole-4-carboxamide. Phosphoribosyl-AMP + H2O <=> 5-(5-Phospho-D-ribosylaminoformimino)-1-(5-phosphoribosyl)-imidazole-4-carboxamide (R04037, EC 3.5.4.19). Catalysed by phosphoribosyl-AMP cyclohydrolase: NGO_0210.
4) 5-(5-Phospho-D-ribosylaminoformimino)-1-(5-phosphoribosyl)-imidazole-4-carboxamide <=> N-(5'-Phospho-D-1'-ribulosylformimino)-5-amino-1-(5''-phospho-D-ribosyl)-4-imidazolecarboxamide (R04640, EC 5.3.1.16). Catalysed by phosphoribosylformimino-5-aminoimidazole carboxamide ribotide isomerase: NGO_0212.
5) N-(5'-Phospho-D-1'-ribulosylformimino)-5-amino-1-(5''-phospho-D-ribosyl)-4-imidazolecarboxamide => D-erythro-1-(Imidazol-4-yl)glycerol 3-phosphate. N-(5'-Phospho-D-1'-ribulosylformimino)-5-amino-1-(5''-phospho-D-ribosyl)-4-imidazolecarboxamide + L-Glutamine <=> D-erythro-1-(Imidazol-4-yl)glycerol 3-phosphate + 1-(5'-Phosphoribosyl)-5-amino-4-imidazolecarboxamide + L-Glutamate (R04558, EC 4.3.2.10). Catalysed by imidazole glycerol-phosphate synthase subunit HisF: NGO_0211; imidazole glycerol-phosphate synthase subunit HisH: hisH (NGO_0213).
6) D-erythro-1-(Imidazol-4-yl)glycerol 3-phosphate => 3-(Imidazol-4-yl)-2-oxopropyl phosphate. D-erythro-1-(Imidazol-4-yl)glycerol 3-phosphate <=> 3-(Imidazol-4-yl)-2-oxopropyl phosphate + H2O (R03457, EC 4.2.1.19). Catalysed by imidazoleglycerol-phosphate dehydratase: NGO_1242.
7) 3-(Imidazol-4-yl)-2-oxopropyl phosphate => L-Histidinol phosphate. L-Histidinol phosphate + 2-Oxoglutarate <=> 3-(Imidazol-4-yl)-2-oxopropyl phosphate + L-Glutamate (R03243, EC 2.6.1.9). Catalysed by histidinol-phosphate aminotransferase: NGO_1241.
8) L-Histidinol phosphate => L-Histidinol. Reaction R03013. No gene is listed for this step.
9) L-Histidinol => L-Histidinal. L-Histidinol + NAD+ <=> L-Histidinal + NADH + H+ (R03012, EC 1.1.1.23). Catalysed by histidinol dehydrogenase: NGO_1240.
10) L-Histidinal => L-Histidine. L-Histidinal + H2O + NAD+ <=> L-Histidine + NADH + H+ (R01163, EC 1.1.1.23). Catalysed by histidinol dehydrogenase: NGO_1240.

[Tryptophan biosynthesis, chorismate => tryptophan (module M00023, complete in this genome)]
1) Chorismate => Anthranilate. Chorismate + Ammonia <=> Anthranilate + Pyruvate + H2O (R00985, EC 4.1.3.27). Catalysed by anthranilate synthase component I: NGO_0872; anthranilate synthase component II: NGO_1204. Alternatively: Chorismate + L-Glutamine <=> Anthranilate + Pyruvate + L-Glutamate (R00986, EC 4.1.3.27). Catalysed by anthranilate synthase component I: NGO_0872; anthranilate synthase component II: NGO_1204.
2) Anthranilate => N-(5-Phospho-D-ribosyl)anthranilate. N-(5-Phospho-D-ribosyl)anthranilate + Diphosphate <=> Anthranilate + 5-Phospho-alpha-D-ribose 1-diphosphate (R01073, EC 2.4.2.18). Catalysed by anthranilate phosphoribosyltransferase: trpD (NGO_1203).
3) N-(5-Phospho-D-ribosyl)anthranilate <=> 1-(2-Carboxyphenylamino)-1-deoxy-D-ribulose 5-phosphate (R03509, EC 5.3.1.24). Catalysed by phosphoribosylanthranilate isomerase: NGO_0261.
4) 1-(2-Carboxyphenylamino)-1-deoxy-D-ribulose 5-phosphate => Indoleglycerol phosphate. 1-(2-Carboxyphenylamino)-1-deoxy-D-ribulose 5-phosphate <=> Indoleglycerol phosphate + CO2 + H2O (R03508, EC 4.1.1.48). Catalysed by indole-3-glycerol phosphate synthase: trpC (NGO_1721).
5) Indoleglycerol phosphate => L-Tryptophan. L-Serine + Indoleglycerol phosphate <=> L-Tryptophan + D-Glyceraldehyde 3-phosphate + H2O (R02722, EC 4.2.1.20). Catalysed by tryptophan synthase alpha chain: NGO_0248; tryptophan synthase beta chain: NGO_0274.

[Glycolysis, core module involving three-carbon compounds (module M00002, complete in this genome)]
1) Glycerone phosphate <=> D-Glyceraldehyde 3-phosphate. D-Glyceraldehyde 3-phosphate <=> Glycerone phosphate (R01015, EC 5.3.1.1). Catalysed by triosephosphate isomerase (TIM): NGO_0017.
2) D-Glyceraldehyde 3-phosphate <=> 3-Phospho-D-glyceroyl phosphate. D-Glyceraldehyde 3-phosphate + Orthophosphate + NAD+ <=> 3-Phospho-D-glyceroyl phosphate + NADH + H+ (R01061, EC 1.2.1.12). Catalysed by glyceraldehyde 3-phosphate dehydrogenase (phosphorylating): gapA (NGO_1776), NGO_1931.
3) 3-Phospho-D-glyceroyl phosphate <=> 3-Phospho-D-glycerate. ATP + 3-Phospho-D-glycerate <=> ADP + 3-Phospho-D-glyceroyl phosphate (R01512, EC 2.7.2.3). Catalysed by phosphoglycerate kinase: NGO_1919.
4) 3-Phospho-D-glycerate <=> 2-Phospho-D-glycerate. 2-Phospho-D-glycerate <=> 3-Phospho-D-glycerate (R01518, EC 5.4.2.11). Catalysed by 2,3-bisphosphoglycerate-dependent phosphoglycerate mutase: gpmA (NGO_1258).
5) 2-Phospho-D-glycerate <=> Phosphoenolpyruvate. 2-Phospho-D-glycerate <=> Phosphoenolpyruvate + H2O (R00658, EC 4.2.1.11). Catalysed by enolase 1/2/3: eno (NGO_0617).
6) Phosphoenolpyruvate => Pyruvate. ATP + Pyruvate <=> ADP + Phosphoenolpyruvate (R00200, EC 2.7.1.40). Catalysed by pyruvate kinase: NGO_1881.

[Threonine biosynthesis, aspartate => homoserine => threonine (module M00018, complete in this genome)]
1) L-Aspartate => 4-Phospho-L-aspartate. Reaction R00480 (NGO_0956), as in step 1 of module M00016.
2) 4-Phospho-L-aspartate => L-Aspartate 4-semialdehyde. Reaction R02291 (NGO_1997), as in step 2 of module M00016.
3) L-Aspartate 4-semialdehyde => L-Homoserine. L-Homoserine + NAD+ <=> L-Aspartate 4-semialdehyde + NADH + H+ (R01773, EC 1.1.1.3). Catalysed by homoserine dehydrogenase: NGO_0779. Alternatively: L-Homoserine + NADP+ <=> L-Aspartate 4-semialdehyde + NADPH + H+ (R01775, EC 1.1.1.3). Catalysed by homoserine dehydrogenase: NGO_0779.
4) L-Homoserine => O-Phospho-L-homoserine. ATP + L-Homoserine <=> ADP + O-Phospho-L-homoserine (R01771, EC 2.7.1.39). Catalysed by homoserine kinase type II: NGO_2075.
5) O-Phospho-L-homoserine => L-Threonine. O-Phospho-L-homoserine + H2O <=> L-Threonine + Orthophosphate (R01466, EC 4.2.3.1). Catalysed by threonine synthase: NGO_0689.

[Ornithine biosynthesis, glutamate => ornithine (module M00028, complete in this genome)]
1) L-Glutamate => N-Acetyl-L-glutamate. Acetyl-CoA + L-Glutamate <=> CoA + N-Acetyl-L-glutamate (R00259, EC 2.3.1.1). Catalysed by glutamate N-acetyltransferase / amino-acid N-acetyltransferase: argJ (NGO_1194); amino-acid N-acetyltransferase: NGO_0027.
2) N-Acetyl-L-glutamate => N-Acetyl-L-glutamate 5-phosphate. ATP + N-Acetyl-L-glutamate <=> ADP + N-Acetyl-L-glutamate 5-phosphate (R02649, EC 2.7.2.8). Catalysed by acetylglutamate kinase: NGO_0844.
3) N-Acetyl-L-glutamate 5-phosphate => N-Acetyl-L-glutamate 5-semialdehyde. N-Acetyl-L-glutamate 5-semialdehyde + Orthophosphate + NADP+ <=> N-Acetyl-L-glutamate 5-phosphate + NADPH + H+ (R03443, EC 1.2.1.38). Catalysed by N-acetyl-gamma-glutamyl-phosphate reductase: NGO_0118.
4) N-Acetyl-L-glutamate 5-semialdehyde => N-Acetylornithine. N-Acetylornithine + 2-Oxoglutarate <=> N-Acetyl-L-glutamate 5-semialdehyde + L-Glutamate (R02283, EC 2.6.1.11). Catalysed by acetylornithine/N-succinyldiaminopimelate aminotransferase: argD.
5) N-Acetylornithine => L-Ornithine. N-Acetylornithine + L-Glutamate <=> L-Ornithine + N-Acetyl-L-glutamate (R02282, EC 2.3.1.35). Catalysed by glutamate N-acetyltransferase / amino-acid N-acetyltransferase: argJ.

[Pentose phosphate pathway, non-oxidative phase, fructose-6P => ribose-5P (module M00007, complete in this genome)]
1) D-Fructose 6-phosphate + D-Glyceraldehyde 3-phosphate <=> D-Erythrose 4-phosphate + D-Xylulose 5-phosphate (R01067, EC 2.2.1.1). Catalysed by transketolase: NGO_1028.
2) D-Erythrose 4-phosphate + D-Fructose 6-phosphate <=> Sedoheptulose 7-phosphate + D-Glyceraldehyde 3-phosphate. Sedoheptulose 7-phosphate + D-Glyceraldehyde 3-phosphate <=> D-Erythrose 4-phosphate + D-Fructose 6-phosphate (R08575, EC 2.2.1.2). Catalysed by transaldolase: NGO_1610.
3) Sedoheptulose 7-phosphate + D-Glyceraldehyde 3-phosphate <=> D-Ribose 5-phosphate + D-Xylulose 5-phosphate (R01641, EC 2.2.1.1). Catalysed by transketolase: NGO_1028.
4) D-Xylulose 5-phosphate <=> D-Ribulose 5-phosphate. D-Ribulose 5-phosphate <=> D-Xylulose 5-phosphate (R01529, EC 5.1.3.1). Catalysed by ribulose-phosphate 3-epimerase: NGO_0758.
5) D-Ribulose 5-phosphate <=> D-Ribose 5-phosphate. D-Ribose 5-phosphate <=> D-Ribulose 5-phosphate (R01056, EC 5.3.1.6). Catalysed by ribose 5-phosphate isomerase A: NGO_0970.

[Phenylalanine biosynthesis, chorismate => phenylpyruvate => phenylalanine (module M00024, complete in this genome)]
1) Chorismate <=> Prephenate (R01715, EC 5.4.99.5). Catalysed by chorismate mutase / prephenate dehydratase: NGO_1510.
2) Prephenate => Phenylpyruvate. Prephenate <=> Phenylpyruvate + H2O + CO2 (R01373, EC 4.2.1.51). Catalysed by chorismate mutase / prephenate dehydratase: NGO_1510.
3) Phenylpyruvate => L-Phenylalanine. L-Phenylalanine + 2-Oxoglutarate <=> Phenylpyruvate + L-Glutamate (R00694, EC 2.6.1.1, 2.6.1.57, 2.6.1.9). Catalysed by aspartate aminotransferase: NGO_1452; histidinol-phosphate aminotransferase: NGO_1241; aromatic-amino-acid transaminase: NGO_1329.

[Tyrosine biosynthesis, chorismate => HPP => tyrosine (module M00025, complete in this genome)]
1) Chorismate => Prephenate. Reaction R01715 (NGO_1510), as in step 1 of module M00024.
2) Prephenate => 3-(4-Hydroxyphenyl)pyruvate. Prephenate + NAD+ <=> 3-(4-Hydroxyphenyl)pyruvate + CO2 + NADH + H+ (R01728, EC 1.3.1.12). Catalysed by prephenate dehydrogenase: NGO_1515.
3) 3-(4-Hydroxyphenyl)pyruvate => L-Tyrosine. L-Tyrosine + 2-Oxoglutarate <=> 3-(4-Hydroxyphenyl)pyruvate + L-Glutamate (R00734, EC 2.6.1.1, 2.6.1.57, 2.6.1.9). Catalysed by aspartate aminotransferase: NGO_1452; histidinol-phosphate aminotransferase: NGO_1241; aromatic-amino-acid transaminase: NGO_1329.

[Citrate cycle, first carbon oxidation, oxaloacetate => 2-oxoglutarate (module M00010, complete in this genome)]
1) Oxaloacetate + Acetyl-CoA => Citrate. Citrate + CoA <=> Acetyl-CoA + H2O + Oxaloacetate (R00351, EC 2.3.3.1, 2.3.3.5). Catalysed by citrate synthase: gltA (NGO_0918); 2-methylcitrate synthase: NGO_1525.
2) Citrate => Isocitrate. Citrate <=> cis-Aconitate + H2O (R01325, EC 4.2.1.3). Catalysed by aconitate hydratase 2 / 2-methylisocitrate dehydratase: NGO_1231. Then: Isocitrate <=> cis-Aconitate + H2O (R01900, EC 4.2.1.3). Catalysed by aconitate hydratase 2 / 2-methylisocitrate dehydratase: NGO_1231. Alternatively: Citrate <=> Isocitrate (R01324, EC 4.2.1.3). Catalysed by aconitate hydratase 2 / 2-methylisocitrate dehydratase: NGO_1231.
3) Isocitrate => 2-Oxoglutarate. Isocitrate + NADP+ <=> Oxalosuccinate + NADPH + H+ (R01899, EC 1.1.1.42). Catalysed by isocitrate dehydrogenase: NGO_1082. Then: Oxalosuccinate <=> 2-Oxoglutarate + CO2 (R00268, EC 1.1.1.42). Catalysed by isocitrate dehydrogenase: NGO_1082. Alternatively: Isocitrate + NADP+ <=> 2-Oxoglutarate + CO2 + NADPH + H+ (R00267, EC 1.1.1.42). Catalysed by isocitrate dehydrogenase: NGO_1082.

[Arginine biosynthesis, ornithine => arginine (module M00844, complete in this genome)]
1) Carbamoyl phosphate + L-Ornithine => L-Citrulline. Carbamoyl phosphate + L-Ornithine <=> Orthophosphate + L-Citrulline (R01398, EC 2.1.3.3). Catalysed by ornithine carbamoyltransferase: NGO_1232.
2) L-Citrulline + L-Aspartate => N-(L-Arginino)succinate. ATP + L-Citrulline + L-Aspartate <=> AMP + Diphosphate + N-(L-Arginino)succinate (R01954, EC 6.3.4.5). Catalysed by argininosuccinate synthase: NGO_1961.
3) N-(L-Arginino)succinate => L-Arginine + Fumarate. N-(L-Arginino)succinate <=> Fumarate + L-Arginine (R01086, EC 4.3.2.1). Catalysed by argininosuccinate lyase: NGO_0219.

[Cysteine biosynthesis, serine => cysteine (module M00021, complete in this genome)]
1) L-Serine => O-Acetyl-L-serine. L-Serine + Acetyl-CoA <=> O-Acetyl-L-serine + CoA (R00586, EC 2.3.1.30). Catalysed by serine O-acetyltransferase: NGO_1423.
2) O-Acetyl-L-serine + Hydrogen sulfide => L-Cysteine. O-Acetyl-L-serine + Hydrogen sulfide <=> L-Cysteine + Acetate (R00897, EC 2.5.1.47). Catalysed by cysteine synthase: NGO_0340.

[Methionine biosynthesis, aspartate => homoserine => methionine (module M00017, partly present)]
1) L-Aspartate => 4-Phospho-L-aspartate. Reaction R00480 (NGO_0956), as in step 1 of module M00016.
2) 4-Phospho-L-aspartate => L-Aspartate 4-semialdehyde. Reaction R02291 (NGO_1997), as in step 2 of module M00016.
3) L-Aspartate 4-semialdehyde => L-Homoserine. Reaction R01773 (NGO_0779), as in step 3 of module M00018. Alternatively: Reaction R01775 (NGO_0779), as in step 3 of module M00018.
4) L-Homoserine => O-Succinyl-L-homoserine. Succinyl-CoA + L-Homoserine <=> CoA + O-Succinyl-L-homoserine (R01777, EC 2.3.1.46). Catalysed by homoserine O-acetyltransferase/O-succinyltransferase: metX (NGO_0933).
5) O-Succinyl-L-homoserine => L-Cystathionine. O-Succinyl-L-homoserine + L-Cysteine <=> L-Cystathionine + Succinate (R03260, EC 2.5.1.48). Catalysed by cystathionine gamma-synthase: NGO_0386.
6) From the product of step 3: L-Homoserine => O-Phospho-L-homoserine. Reaction R01771 (NGO_2075), as in step 4 of module M00018.
7) O-Phospho-L-homoserine => L-Cystathionine. Reaction R13363. No gene is listed for this step.
8) L-Cystathionine => L-Homocysteine. Reaction R01286. No gene is listed for this step.
9) L-Homocysteine => L-Methionine. 5-Methyltetrahydropteroyltri-L-glutamate + L-Homocysteine <=> Tetrahydropteroyltri-L-glutamate + L-Methionine (R04405, EC 2.1.1.14). Catalysed by 5-methyltetrahydropteroyltriglutamate--homocysteine methyltransferase: NGO_0928.

[Isoleucine biosynthesis, pyruvate => 2-oxobutanoate (module M00535, partly present)]
1) Pyruvate => (R)-2-Methylmalate. Reaction R07399. No gene is listed for this step.
2) (R)-2-Methylmalate => 2-Methylmaleate. (R)-2-Methylmalate <=> 2-Methylmaleate + H2O (R03896, EC 4.2.1.35). Catalysed by 3-isopropylmalate/(R)-2-methylmalate dehydratase large subunit: NGO_0679; 3-isopropylmalate/(R)-2-methylmalate dehydratase small subunit: NGO_0677.
3) 2-Methylmaleate => D-erythro-3-Methylmalate. 2-Methylmaleate + H2O <=> D-erythro-3-Methylmalate (R03898, EC 4.2.1.35). Catalysed by 3-isopropylmalate/(R)-2-methylmalate dehydratase large subunit: NGO_0679; 3-isopropylmalate/(R)-2-methylmalate dehydratase small subunit: NGO_0677.
4) D-erythro-3-Methylmalate => 2-Oxobutanoate. 2-Oxobutanoate + CO2 + NADH + H+ <=> D-erythro-3-Methylmalate + NAD+ (R00994, EC 1.1.1.85). Catalysed by 3-isopropylmalate dehydrogenase: NGO_0674.

[Cysteine biosynthesis, methionine => cysteine (module M00609, partly present)]
1) L-Methionine => S-Adenosyl-L-methionine. Orthophosphate + Diphosphate + S-Adenosyl-L-methionine <=> ATP + L-Methionine + H2O (R00177, EC 2.5.1.6). Catalysed by S-adenosylmethionine synthetase: NGO_0106.
2) S-Adenosyl-L-methionine => S-Adenosyl-L-homocysteine. Reaction R10404. No gene is listed for this step.
3) S-Adenosyl-L-homocysteine => S-Ribosyl-L-homocysteine. S-Adenosyl-L-homocysteine + H2O <=> S-Ribosyl-L-homocysteine + Adenine (R00194, EC 3.2.2.9). Catalysed by adenosylhomocysteine nucleosidase: NGO_0345.
4) S-Ribosyl-L-homocysteine => L-Homocysteine. S-Ribosyl-L-homocysteine <=> (S)-4,5-Dihydroxypentane-2,3-dione + L-Homocysteine (R01291, EC 4.4.1.21). Catalysed by S-ribosylhomocysteine lyase: NGO_2102.
5) L-Homocysteine => L-Cystathionine. Reaction R10305. No gene is listed for this step.
6) L-Cystathionine => L-Cysteine. Reaction R01001. No gene is listed for this step.

[Serine biosynthesis, glycerate-3P => serine (module M00020, partly present)]
1) 3-Phospho-D-glycerate <=> 3-Phosphonooxypyruvate. Reaction R01513. No gene is listed for this step.
2) 3-Phosphonooxypyruvate <=> O-Phospho-L-serine. O-Phospho-L-serine + 2-Oxoglutarate <=> 3-Phosphonooxypyruvate + L-Glutamate (R04173, EC 2.6.1.52). Catalysed by phosphoserine aminotransferase: NGO_1283.
3) O-Phospho-L-serine => L-Serine. O-Phospho-L-serine + H2O <=> L-Serine + Orthophosphate (R00582, EC 3.1.3.3). Catalysed by phosphoserine phosphatase: NGO_1468.

[Proline biosynthesis, glutamate => proline (module M00015, partly present)]
1) L-Glutamate => L-Glutamyl 5-phosphate. Reaction R00239. No gene is listed for this step.
2) L-Glutamyl 5-phosphate => L-Glutamate 5-semialdehyde. L-Glutamate 5-semialdehyde + Orthophosphate + NADP+ <=> L-Glutamyl 5-phosphate + NADPH + H+ (R03313, EC 1.2.1.41). Catalysed by glutamate-5-semialdehyde dehydrogenase: NGO_0850.
3) L-Glutamate 5-semialdehyde => (S)-1-Pyrroline-5-carboxylate. L-Glutamate 5-semialdehyde <=> (S)-1-Pyrroline-5-carboxylate + H2O (R03314). Non-enzymatic.
4) (S)-1-Pyrroline-5-carboxylate => L-Proline. L-Proline + NADP+ <=> (S)-1-Pyrroline-5-carboxylate + NADPH + H+ (R01251, EC 1.5.1.2). Catalysed by pyrroline-5-carboxylate reductase: NGO_1905.

[Further reactions]
- L-Threonine => 2-Oxobutanoate. L-Threonine <=> 2-Oxobutanoate + Ammonia (R00996, EC 4.3.1.19). Catalysed by threonine dehydratase: NGO_0444.
- D-Fructose 1,6-bisphosphate <=> D-Glyceraldehyde 3-phosphate. D-Fructose 1,6-bisphosphate <=> Glycerone phosphate + D-Glyceraldehyde 3-phosphate (R01068, EC 4.1.2.13). Catalysed by fructose-bisphosphate aldolase, class II: NGO_0034.
- Prephenate => L-Arogenate. Oxaloacetate + L-Arogenate <=> L-Aspartate + Prephenate (R01731, EC 2.6.1.57). Catalysed by aromatic-amino-acid transaminase: NGO_1329.
- L-Arogenate => L-Phenylalanine. L-Arogenate <=> L-Phenylalanine + H2O + CO2 (R00691, EC 4.2.1.51). Catalysed by chorismate mutase / prephenate dehydratase: NGO_1510.
- D-Ribose 5-phosphate => 5-Phospho-alpha-D-ribose 1-diphosphate. ATP + D-Ribose 5-phosphate <=> AMP + 5-Phospho-alpha-D-ribose 1-diphosphate (R01049, EC 2.7.6.1). Catalysed by ribose-phosphate pyrophosphokinase: NGO_0441.
- 3-Methyl-2-oxobutanoic acid => alpha-Isopropylmalate. alpha-Isopropylmalate + CoA <=> Acetyl-CoA + 3-Methyl-2-oxobutanoic acid + H2O (R01213, EC 2.3.3.13). Catalysed by 2-isopropylmalate synthase: NGO_0848.
- alpha-Isopropylmalate => (2R,3S)-3-Isopropylmalate. (2R,3S)-3-Isopropylmalate <=> alpha-Isopropylmalate (R10170, EC 4.2.1.33). Catalysed by 3-isopropylmalate/(R)-2-methylmalate dehydratase large subunit: NGO_0679; 3-isopropylmalate/(R)-2-methylmalate dehydratase small subunit: NGO_0677.
- (2R,3S)-3-Isopropylmalate => 4-Methyl-2-oxopentanoate. (2R,3S)-3-Isopropylmalate + NAD+ <=> 4-Methyl-2-oxopentanoate + CO2 + NADH + H+ (R10052, EC 1.1.1.85). Catalysed by 3-isopropylmalate dehydrogenase: NGO_0674.
- L-Aspartate <=> Oxaloacetate. L-Aspartate + 2-Oxoglutarate <=> Oxaloacetate + L-Glutamate (R00355, EC 2.6.1.1). Catalysed by aspartate aminotransferase: NGO_1452.
- L-Glutamate => L-Glutamine. ATP + L-Glutamate + Ammonia <=> ADP + Orthophosphate + L-Glutamine (R00253, EC 6.3.1.2). Catalysed by glutamine synthetase: NGO_1600.
- Glycine <=> L-Serine. 5,10-Methylenetetrahydrofolate + Glycine + H2O <=> Tetrahydrofolate + L-Serine (R00945, EC 2.1.2.1). Catalysed by glycine hydroxymethyltransferase: glyA (NGO_0866).
- L-Serine => Pyruvate. L-Serine <=> Pyruvate + Ammonia (R00220, EC 4.3.1.17, 4.3.1.19). Catalysed by L-serine dehydratase: NGO_1773; threonine dehydratase: NGO_0444.
- 2-Oxoglutarate <=> L-Glutamate. L-Alanine + 2-Oxoglutarate <=> Pyruvate + L-Glutamate (R00258, EC 2.6.1.2). Catalysed by alanine-synthesizing transaminase: NGO_1047.
- (S)-1-Pyrroline-5-carboxylate => L-Proline. L-Proline + NAD+ <=> (S)-1-Pyrroline-5-carboxylate + NADH + H+ (R01248, EC 1.5.1.2). Catalysed by pyrroline-5-carboxylate reductase: NGO_1905.
- O-Phospho-L-serine => L-Cysteine. O-Phospho-L-serine + Hydrogen sulfide <=> L-Cysteine + Orthophosphate (R07274, EC 2.5.1.47). Catalysed by cysteine synthase: NGO_0340.
- L-Histidinol => L-Histidine. L-Histidinol + 2 NAD+ + H2O <=> L-Histidine + 2 NADH + 2 H+ (R01158, EC 1.1.1.23). Catalysed by histidinol dehydrogenase: NGO_1240.
- L-Leucine <=> 4-Methyl-2-oxopentanoate. L-Leucine + 2-Oxoglutarate <=> 4-Methyl-2-oxopentanoate + L-Glutamate (R01090, EC 2.6.1.42). Catalysed by branched-chain amino acid aminotransferase: NGO_1665.

[Modules complete in this genome]
- Valine/isoleucine biosynthesis, pyruvate => valine / 2-oxobutanoate => isoleucine (M00019)
- Cysteine biosynthesis, serine => cysteine (M00021)
- Shikimate pathway, phosphoenolpyruvate + erythrose-4P => chorismate (M00022)
- Tryptophan biosynthesis, chorismate => tryptophan (M00023)
- Phenylalanine biosynthesis, chorismate => phenylpyruvate => phenylalanine (M00024)
- Tyrosine biosynthesis, chorismate => HPP => tyrosine (M00025)
- Histidine biosynthesis, PRPP => histidine (M00026)
- Ornithine biosynthesis, glutamate => ornithine (M00028)
- Citrate cycle, first carbon oxidation, oxaloacetate => 2-oxoglutarate (M00010)
- Glycolysis, core module involving three-carbon compounds (M00002)
- PRPP biosynthesis, ribose-5P => PRPP (M00005)
- Pentose phosphate pathway, non-oxidative phase, fructose-6P => ribose-5P (M00007)
- Lysine biosynthesis, succinyl-DAP pathway, aspartate => lysine (M00016)
- Threonine biosynthesis, aspartate => homoserine => threonine (M00018)
- Isoleucine biosynthesis, threonine => 2-oxobutanoate => isoleucine (M00570)
- Leucine biosynthesis, 2-oxoisovalerate => 2-oxoisocaproate (M00432)
- Arginine biosynthesis, ornithine => arginine (M00844)
